A KEGG organism pathway
Organism: Lacticaseibacillus rhamnosus LOCK900 (Prokaryotes > Bacteria > Bacilli > Lacticaseibacillus)
The steps and any description are KEGG's general ones. This genome's genes are matched to them by orthology.

Genes:
  LOCK900_2449: Preprotein translocase secY subunit [K03076]
  LOCK900_2262: Preprotein translocase subunit SecE [K03073]
  LOCK900_0907: Preprotein translocase subunit SecG [K03075]
  LOCK900_0700: Preprotein translocase subunit YajC [K03210]
  LOCK900_2682: Preprotein translocase subunit YajC [K03210]
  LOCK900_1667: Inner membrane protein translocase component YidC, OxaA protein [K03217]
  LOCK900_2909: Inner membrane protein translocase component YidC, short form OxaI-like protein [K03217]
  LOCK900_0859: Protein export cytoplasm protein SecA ATPase RNA helicase [K03070; EC 7.4.2.8]
  LOCK900_1588: Signal recognition particle, subunit Ffh SRP54 [K03106; EC 3.6.5.4]
  LOCK900_1592: Alpha subunit signal recognition particle receptor protein FtsY [K03110]
  LOCK900_0278: Signal peptidase I [K03100; EC 3.4.21.89]
  LOCK900_1437: Lipoprotein signal peptidase [K03101; EC 3.4.23.36]

The pathway described above: Protein export - Lacticaseibacillus rhamnosus LOCK900
KEGG pathway lro03060
Class: Genetic Information Processing > Folding, sorting and degradation

The protein export is the active transport of proteins from the cytoplasm to the exterior of the cell, or to the periplasmic compartment in Gram-negative bacteria. The sec dependent pathway is the general protein export system that transports newly synthesized proteins into or across the cell membrane. The translocation channel is formed from a conserved trimeric membrane protein complex, called the Sec61/SecY complex. The twin-arginine translocation (Tat) pathway is another protein transport system that transports folded proteins in bacteria, archaea, and chloroplasts. Many Tat systems comprise three functionally different membrane proteins, TatA, TatB, and TatC, but TatA and TatE seem to have overlapping functions, with TatA having by far the more important role.
